pyruvate fermentation to (S)-acetoin in an organism or community that the file does not name
Subsystem of R_intestinalis_L182 (cumbof/muODE), a genome-scale metabolic model of an organism or community that the file does not name. It holds 7 reactions and 3 genes.

1. pyruvate:pyruvate acetaldehydetransferase (decarboxylating) (rxn00003_c0), EC 2.2.1.6
   H+ + 2 Pyruvate → CO2 + ALCTT  (cytosol)
   Genes: LR027880_1_2871 or LR027880_1_781 or LR027880_1_918

2. 2-Acetolactate pyruvate-lyase (carboxylating) (rxn02185_c0), EC 2.2.1.6
   ALCTT + TPP ⇌ Pyruvate + 2-Hydroxyethyl-ThPP  (cytosol)
   Genes: LR027880_1_2871 or LR027880_1_781 or LR027880_1_918

3. pyruvate:thiamin diphosphate acetaldehydetransferase (decarboxylating) (rxn00011_c0), EC 2.2.1.6
   H+ + Pyruvate + TPP → CO2 + 2-Hydroxyethyl-ThPP  (cytosol)
   Genes: LR027880_1_2871 or LR027880_1_781 or LR027880_1_918

4. (S)-2-Aceto-2-hydroxybutanoate pyruvate-lyase (carboxylating) (rxn03194_c0), EC 2.2.1.6
   2-Hydroxyethyl-ThPP + 2-Oxobutyrate ⇌ TPP + 2-Aceto-2-hydroxybutanoate  (cytosol)
   Genes: LR027880_1_2871 or LR027880_1_781 or LR027880_1_918

5. (S)-2-Acetolactate pyruvate-lyase (carboxylating) (rxn15491_c0), EC 2.2.1.6
   TPP + (2S)-2-hydroxy-2-methyl-3-oxobutanoate ⇌ Pyruvate + 2-Hydroxyethyl-ThPP  (cytosol)
   Genes: LR027880_1_2871 or LR027880_1_781 or LR027880_1_918

6. pyruvate:2-oxobutanoate acetaldehydetransferase (decarboxylating) (rxn08043_c0), EC 2.2.1.6
   H+ + Pyruvate + 2-Oxobutyrate → CO2 + 2-Aceto-2-hydroxybutanoate  (cytosol)
   Genes: LR027880_1_2871 or LR027880_1_781 or LR027880_1_918

7. pyruvate:pyruvate acetaldehydetransferase (decarboxylating) (rxn15021_c0), EC 2.2.1.6
   H+ + 2 Pyruvate → CO2 + (2S)-2-hydroxy-2-methyl-3-oxobutanoate  (cytosol)
   Genes: LR027880_1_2871 or LR027880_1_781 or LR027880_1_918

Genes: LR027880_1_2871, LR027880_1_781, LR027880_1_918